β-alanine biosynthesis II in an organism or community that the file does not name
Subsystem of Core_model_1_0_0_alpha (Subasree514/Flux_Simulations), a genome-scale metabolic model of an organism or community that the file does not name. It holds 4 reactions.

1. 3-HYDROXYPROPIONATE-DEHYDROGENASE-RXN:NIL, EC 1.1.1.59
   3-HYDROXY-PROPIONATE + NAD -> H+ + MALONATE-S-ALD + NADH  (mitochondrion)

2. PROPCOASYN-RXN:NIL, EC 1.3.99.3
   NAD + PROPIONYL-COA -> H+ + NADH + ACRYLYL-COA  (peroxisome)

3. RXN-6383:NIL, EC 4.2.1.17
   3-HYDROXY-PROPIONYL-COA <-> H2O + 4 H+ + ACRYLYL-COA  (peroxisome)

4. RXN-6384:NIL, EC 3.1.2.4
   3-HYDROXY-PROPIONYL-COA + H2O -> 5 H+ + 3-HYDROXY-PROPIONATE + CO-A  (peroxisome)